Folate biosynthesis - Mycoplasma capricolum subsp. capripneumoniae 87001
KEGG pathway mcai00790
Organism: Mycoplasma capricolum subsp. capripneumoniae 87001 (Prokaryotes > Bacteria > Mycoplasmatota > Mycoplasma)
Derived from the reference map by orthology, which does not show that the pathway is active here.
Class: Metabolism > Metabolism of cofactors and vitamins

Reactions
Dihydropteroate => Dihydrofolate. ATP + Dihydropteroate + L-Glutamate <=> ADP + Orthophosphate + Dihydrofolate (R02237, EC 6.3.2.12, 6.3.2.17). Catalysed by dihydrofolate synthase / folylpolyglutamate synthase: MCCG_0877.
Tetrahydrofolate <=> THF-L-glutamate. ATP + Tetrahydrofolate + L-Glutamate <=> ADP + Orthophosphate + THF-L-glutamate (R00942, EC 6.3.2.17). Catalysed by dihydrofolate synthase / folylpolyglutamate synthase: MCCG_0877.
THF-polyglutamate <=> THF-polyglutamate. ATP + THF-polyglutamate(n) + L-Glutamate <=> ADP + Orthophosphate + THF-polyglutamate(n+1) (R04241, EC 6.3.2.17). Catalysed by dihydrofolate synthase / folylpolyglutamate synthase: MCCG_0877.
